Folate biosynthesis in Saccharomyces cerevisiae S288C
Subsystem of The Consensus Genome-Scale Metabolic Model of Yeast (kaistsystemsbiology/MEResource), a genome-scale metabolic model of Saccharomyces cerevisiae S288C. It holds 3 reactions and 1 gene.
The model file names no subsystems; reactions are grouped by the subsystem or pathway that their identifiers have in BiGG, VMH, KEGG or MetaCyc, so a group may be only a fragment of its pathway.

1. dihydroneopterin aldolase, EC 2.5.1.15, 2.7.6.3, 4.1.2.25
   7,8-dihydroneopterin => 2-amino-6-(hydroxymethyl)-7,8-dihydropteridin-4-ol + glycolaldehyde  (mitochondrion)
   Genes: FOL1 [YNL256W]
   KEGG R03504; MetaNetX MNXR97415

2. 2-amino-4-hydroxy-6-hydroxymethyldihydropteridine diphosphokinase, EC 2.5.1.15, 2.7.6.3, 4.1.2.25
   2-amino-6-(hydroxymethyl)-7,8-dihydropteridin-4-ol + ATP => (2-amino-4-hydroxy-7,8-dihydropteridin-6-yl)methyl trihydrogen diphosphate + AMP + H+  (mitochondrion)
   Genes: FOL1 [YNL256W]
   KEGG R03503; MetaNetX MNXR100694

3. dihydropteroate synthase, EC 2.5.1.15, 2.7.6.3, 4.1.2.25
   2-amino-6-(hydroxymethyl)-7,8-dihydropteridin-4-ol + 4-aminobenzoate => 7,8-dihydropteroate + H2O  (mitochondrion)
   Genes: FOL1 [YNL256W]
   KEGG R03066; MetaNetX MNXR140386